Taurine and hypotaurine metabolism - Aliarcobacter butzleri 7h1h
KEGG pathway abl00430
Organism: Aliarcobacter butzleri 7h1h (Prokaryotes > Bacteria > Campylobacterota > Aliarcobacter)
Genes are placed on KEGG's reference pathway by orthology. The organism may not use every step.
Class: Metabolism > Metabolism of other amino acids

[Phosphate acetyltransferase-acetate kinase pathway, acetyl-CoA => acetate (module M00579, complete in this genome)]
(1) Acetyl-CoA <=> Acetyl phosphate. Acetyl-CoA + Orthophosphate <=> CoA + Acetyl phosphate (R00230, EC 2.3.1.8). Catalysed by phosphate acetyltransferase: pta (A7H1H_0501).
(2) Acetyl phosphate <=> Acetate. ATP + Acetate <=> ADP + Acetyl phosphate (R00315, EC 2.7.2.1). Catalysed by acetate kinase: ackA1 (A7H1H_0500), ackA2 (A7H1H_0502), ackA3 (A7H1H_0504).

[Modules complete in this genome]
  Phosphate acetyltransferase-acetate kinase pathway, acetyl-CoA => acetate (M00579)
